Exchange and demand reactions in Loigolactobacillus coryniformis subsp. coryniformis KCTC 3167 = DSM 20001
Subsystem of Lactobacillus coryniformis subsp. coryniformis KCTC 3167 (Tjmoutinho/Lactobacillus), a genome-scale metabolic model of Loigolactobacillus coryniformis subsp. coryniformis KCTC 3167 = DSM 20001. It holds 92 reactions.

Boundary reactions, extracellular, both ways: H+; L-methionine R-oxide; Pb; Glycine; L-alanylglycine; ala-L-Thr-L; ala-L-glu-L; Salicin; Cd2+; GLUM; D-Fructose; H2O; Cu2+; Glycerol-3-phosphate; D-Mannitol; Cys-Gly; GLCN; NH3; Maltose; Glycerol; Gly-Met; Phosphate; L-Methionine; Choline sulfate; Zn2+; Choline; ala-L-asp-L; Sucrose; Dulcose; 2-keto-3-deoxygluconate; Gly-Phe; D-Serine; L-Serine; Xylose; D-Methionine; L-Aspartate; N-Acetyl-D-glucosamine; Butyro-betaine; Gly-Cys; Ursin; XAN; Gly-Gln; Riboflavin; Sorbitol; D-Alanine; Mg; D-Mannose; L-Lysine; BET; Gly-Tyr; fe3; Na+; Mn2+; Co2+; ARSENOBETAINE; L-Methionine S-oxide; Hg2+; Ala-Leu; gly-asp-L; D-Glucose; TRHL; L-Glutamate; HYXN; crotonobetaine; gly-pro-L; Gly-Leu; BIOT; O2; gly-glu-L; Ala-Gln; Uracil; met-L-ala-L; gly-asn-L; K+; Ala-His; CELB; CO2; PAN; Heme; Thiamin; Menaquinone 7; Folate; ocdca; Lanosterol; L-Isoleucine; Cl-; Nicotinamide ribonucleotide; Ca2+; L-Tryptophan; Spermidine; Sulfate.
Boundary reactions, cytosol, both ways: Biomass.